One subsystem of C_difficile_630 (cumbof/muODE), a genome-scale metabolic model of an organism or community that the file does not name: 4 reactions and 6 genes.

- 2 H+ + NADH + beta-Alanine ⇌ H2O + NAD + 3-Aminopropanal in the cytosol. 3-aminopropanal:NAD+ oxidoreductase (EC 1.2.1.3), encoded by NC_009089_1_2292 or NC_009089_1_3079 or NC_009089_1_347 or NC_009089_1_594. KEGG R00904; MetaNetX MNXR95748.
- H2O + NAD + 4-Aminobutanal → 2 H+ + NADH + GABA in the cytosol. 4-aminobutanal:NAD+ 1-oxidoreductase (EC 1.2.1.3), encoded by NC_009089_1_2292 or NC_009089_1_3079 or NC_009089_1_347 or NC_009089_1_594. KEGG R02549; MetaNetX MNXR95191.
- 4-Aminobutanal ⇌ H2O + 1-Pyrroline in the cytosol. rxn05118 (EC 2.6.1.82), encoded by NC_009089_1_2109 or NC_009089_1_2242. KEGG R07408; MetaNetX MNXR103470.
- 2 H2O + NAD + 1-Pyrroline → 2 H+ + NADH + GABA in the cytosol. 1-pyrroline dehydrogenase (EC 1.2.1.19), encoded by NC_009089_1_594. MetaNetX MNXR114986.

Subsystem: putrescine degradation IV